649756.0 (lanl/friendlyNets): Fatty Acid Degradation
Organism: Anaerostipes hadrus
9 reactions and 5 genes.
The model file names no subsystems; reactions are grouped by the subsystem or pathway that their identifiers have in BiGG, VMH, KEGG or MetaCyc, so a group may be only a fragment of its pathway.

1. Octanoyl-CoA:oxygen 2-oxidoreductase, EC 1.3.3.6, 1.3.99.-, 1.3.99.13
   FAD + Octanoyl-CoA + H+ ⇌ FADH2 + (2E)-Octenoyl-CoA  (cytosol)
   Genes: CBL39176.1

2. (S)-3-Hydroxybutanoyl-CoA:NAD+ oxidoreductase, EC 1.1.1.211, 1.1.1.35
   NAD + (S)-3-Hydroxybutyryl-CoA ⇌ NADH + H+ + Acetoacetyl-CoA  (cytosol)
   Genes: CBL38484.1

3. Acetyl-CoA:acetyl-CoA C-acetyltransferase, EC 2.3.1.9
   2 Acetyl-CoA ⇌ CoA + Acetoacetyl-CoA  (cytosol)
   Genes: CBL38050.1 or CBL38050.1

4. Lauroyl-CoA:(acceptor) 2,3-oxidoreductase, EC 1.3.3.6, 1.3.99.-, 1.3.99.13
   Lauroyl-CoA + FAD + H+ ⇌ (2E)-Dodecenoyl-CoA + FADH2  (cytosol)
   Genes: CBL39176.1

5. Decanoyl-CoA:(acceptor) 2,3-oxidoreductase, EC 1.3.3.6, 1.3.99.-, 1.3.99.13
   Decanoyl-CoA + FAD + H+ ⇌ FADH2 + (2E)-Decenoyl-CoA  (cytosol)
   Genes: CBL39176.1

6. Palmitoyl-CoA:oxygen 2-oxidoreductase, EC 1.3.3.6, 1.3.8.9, 1.3.99.-
   Palmitoyl-CoA + FAD + H+ ⇌ FADH2 + (2E)-Hexadecenoyl-CoA  (cytosol)
   Genes: CBL39176.1

7. Hexanoyl-CoA:(acceptor) 2,3-oxidoreductase, EC 1.3.3.6, 1.3.8.1, 1.3.99.-
   FAD + H+ + Hexanoyl-CoA ⇌ (2E)-Hexenoyl-CoA + FADH2  (cytosol)
   Genes: CBL39176.1

8. (S)-3-Hydroxybutanoyl-CoA hydro-lyase, EC 4.2.1.-, 4.2.1.17, 4.2.1.55
   (S)-3-Hydroxybutyryl-CoA ⇌ H2O + Crotonyl-CoA  (cytosol)
   Genes: CBL38484.1

9. Butanoyl-CoA:oxygen 2-oxidoreductase, EC 1.3.3.6, 1.3.8.1, 1.3.99.-
   Crotonyl-CoA + FADH2 → Butyryl-CoA + FAD + H+  (cytosol)
   Genes: CBL39176.1 or CBL38547.1 or CBL39080.1